Path2Models BMID000000141988: Primary bile acid biosynthesis
Organism: Variovorax paradoxus (strain EPS)
3 reactions and 2 genes.
The model assigns no subsystems; reactions are grouped by the KEGG pathway of their KEGG reaction, so a group may be only a fragment of its pathway. Arrows are two-way because the pipeline did not curate directions.

reaction | equation | compartment | EC | gene rule | PMID
3alpha,7alpha-dihydroxy-5beta-cholestanoyl-CoA 25-epimerase | (25R)-3alpha,7alpha-dihydroxy-5beta-cholestan-26-oyl-CoA(4-) <=> (25S)-3α,7α-dihydroxy-5β-cholestanoyl-CoA | intracellular | 5.1.99.4 | Varpa_5272 | -
3alpha,7alpha,12alpha-trihydroxy-5beta-cholestan-26-oyl-CoA 25-epimerase | (25R)-3alpha,7alpha,12alpha-trihydroxy-5beta-cholestan-26-oyl-CoA(4-) <=> (25S)-3α,7α,12α-trihydroxy-5β-cholestanoyl-CoA | intracellular | 5.1.99.4 | Varpa_5272 | -
choloyl-CoA hydrolase | H2O + choloyl-CoA <=> H(+) + CoA + cholate | intracellular | 3.1.2.27 | MetaCyc_GHGJ_381_MONOMER | -

Genes: Varpa_5272, MetaCyc_GHGJ_381_MONOMER